Pathway: Aminoacyl-tRNA biosynthesis - Enterobacter cloacae GGT036
KEGG pathway eclg00970
Organism: Enterobacter cloacae GGT036 (Prokaryotes > Bacteria > Enterobacteria > Enterobacter)
Derived from the reference map by orthology, which does not show that the pathway is active here.
Class: Genetic Information Processing > Translation

[Reactions]
  L-Tyrosine => L-Tyrosyl-tRNA(Tyr). ATP + L-Tyrosine + tRNA(Tyr) <=> AMP + Diphosphate + L-Tyrosyl-tRNA(Tyr) (R02918, EC 6.1.1.1). Catalysed by tyrosyl-tRNA synthetase: EC036_18700.
  L-Alanine => L-Alanyl-tRNA. ATP + L-Alanine + tRNA(Ala) <=> AMP + Diphosphate + L-Alanyl-tRNA (R03038, EC 6.1.1.7). Catalysed by alanyl-tRNA synthetase: EC036_33820, EC036_34540.
  L-Arginine => L-Arginyl-tRNA(Arg). ATP + L-Arginine + tRNA(Arg) <=> AMP + Diphosphate + L-Arginyl-tRNA(Arg) (R03646, EC 6.1.1.19). Catalysed by arginyl-tRNA synthetase: EC036_27120.
  L-Asparagine => L-Asparaginyl-tRNA(Asn). ATP + L-Asparagine + tRNA(Asn) <=> AMP + Diphosphate + L-Asparaginyl-tRNA(Asn) (R03648, EC 6.1.1.22). Catalysed by asparaginyl-tRNA synthetase: EC036_14900.
  L-Cysteine => L-Cysteinyl-tRNA(Cys). ATP + L-Cysteine + tRNA(Cys) <=> AMP + Diphosphate + L-Cysteinyl-tRNA(Cys) (R03650, EC 6.1.1.16). Catalysed by cysteinyl-tRNA synthetase: EC036_10770.
  L-Glutamine => Glutaminyl-tRNA. ATP + L-Glutamine + tRNA(Gln) <=> AMP + Diphosphate + Glutaminyl-tRNA (R03652, EC 6.1.1.18). Catalysed by glutaminyl-tRNA synthetase: EC036_12270.
  Glycine => Glycyl-tRNA(Gly). ATP + Glycine + tRNA(Gly) <=> AMP + Diphosphate + Glycyl-tRNA(Gly) (R03654, EC 6.1.1.14). Catalysed by glycyl-tRNA synthetase alpha chain: EC036_02000; glycyl-tRNA synthetase beta chain: EC036_02010.
  L-Histidine => L-Histidyl-tRNA(His). ATP + L-Histidine + tRNA(His) <=> AMP + Diphosphate + L-Histidyl-tRNA(His) (R03655, EC 6.1.1.21). Catalysed by histidyl-tRNA synthetase: EC036_32820.
  L-Isoleucine => L-Isoleucyl-tRNA(Ile). ATP + L-Isoleucine + tRNA(Ile) <=> AMP + Diphosphate + L-Isoleucyl-tRNA(Ile) (R03656, EC 6.1.1.5). Catalysed by isoleucyl-tRNA synthetase: EC036_06640.
  L-Leucine => L-Leucyl-tRNA. ATP + L-Leucine + tRNA(Leu) <=> AMP + Diphosphate + L-Leucyl-tRNA (R03657, EC 6.1.1.4). Catalysed by leucyl-tRNA synthetase: EC036_12080.
  L-Lysine => L-Lysyl-tRNA. ATP + L-Lysine + tRNA(Lys) <=> AMP + Diphosphate + L-Lysyl-tRNA (R03658, EC 6.1.1.6). Catalysed by lysyl-tRNA synthetase, class II: EC036_36140.
  L-Methionine => L-Methionyl-tRNA. ATP + L-Methionine + tRNA(Met) <=> AMP + Diphosphate + L-Methionyl-tRNA (R03659, EC 6.1.1.10). Catalysed by methionyl-tRNA synthetase: EC036_29990.
  L-Methionyl-tRNA + 10-Formyltetrahydrofolate <=> Tetrahydrofolate + N-Formylmethionyl-tRNA (R03940, EC 2.1.2.9). Catalysed by methionyl-tRNA formyltransferase: EC036_40410.
  L-Phenylalanine => L-Phenylalanyl-tRNA(Phe). ATP + L-Phenylalanine + tRNA(Phe) <=> AMP + Diphosphate + L-Phenylalanyl-tRNA(Phe) (R03660, EC 6.1.1.20). Catalysed by phenylalanyl-tRNA synthetase alpha chain: EC036_17720; phenylalanyl-tRNA synthetase beta chain: EC036_17730.
  L-Proline => L-Prolyl-tRNA(Pro). ATP + L-Proline + tRNA(Pro) <=> AMP + Diphosphate + L-Prolyl-tRNA(Pro) (R03661, EC 6.1.1.15). Catalysed by prolyl-tRNA synthetase: EC036_08240.
  L-Serine => L-Seryl-tRNA(Ser). ATP + L-Serine + tRNA(Ser) <=> AMP + Diphosphate + L-Seryl-tRNA(Ser) (R03662, EC 6.1.1.11). Catalysed by seryl-tRNA synthetase: EC036_14550.
  L-Threonine => L-Threonyl-tRNA(Thr). ATP + L-Threonine + tRNA(Thr) <=> AMP + Diphosphate + L-Threonyl-tRNA(Thr) (R03663, EC 6.1.1.3). Catalysed by threonyl-tRNA synthetase: EC036_17680.
  L-Tryptophan => L-Tryptophanyl-tRNA(Trp). ATP + L-Tryptophan + tRNA(Trp) <=> AMP + Diphosphate + L-Tryptophanyl-tRNA(Trp) (R03664, EC 6.1.1.2). Catalysed by tryptophanyl-tRNA synthetase: EC036_05380, EC036_41160.
  L-Valine => L-Valyl-tRNA(Val). ATP + L-Valine + tRNA(Val) <=> AMP + Diphosphate + L-Valyl-tRNA(Val) (R03665, EC 6.1.1.9). Catalysed by valyl-tRNA synthetase: EC036_39750.
  L-Aspartate => L-Aspartyl-tRNA(Asp). tRNA(Asp) + L-Aspartate + ATP <=> L-Aspartyl-tRNA(Asp) + Diphosphate + AMP (R05577, EC 6.1.1.12). Catalysed by aspartyl-tRNA synthetase: EC036_27040.
  L-Glutamate => L-Glutamyl-tRNA(Glu). tRNA(Glu) + L-Glutamate + ATP <=> L-Glutamyl-tRNA(Glu) + Diphosphate + AMP (R05578, EC 6.1.1.17). Catalysed by glutamyl-tRNA synthetase: EC036_31930.
  L-Serine => L-Seryl-tRNA(Sec). ATP + L-Serine + tRNA(Sec) <=> AMP + Diphosphate + L-Seryl-tRNA(Sec) (R08218, EC 6.1.1.11). Catalysed by seryl-tRNA synthetase: EC036_14550.
  L-Seryl-tRNA(Sec) => L-Selenocysteinyl-tRNA(Sec). L-Seryl-tRNA(Sec) + Selenophosphoric acid <=> L-Selenocysteinyl-tRNA(Sec) + Orthophosphate (R08219, EC 2.9.1.1). Catalysed by L-seryl-tRNA(Ser) seleniumtransferase: EC036_01680, EC036_04760.

[Other genes on the map]
  EC036_t00170: tRNA-Ala [K14218]
  EC036_t00520: tRNA-Ala [K14218]
  EC036_t00530: tRNA-Ala [K14218]
  EC036_t00740: tRNA-Ala [K14218]
  EC036_t00820: tRNA-Ala [K14218]
  EC036_t00210: tRNA-Arg [K14219]
  EC036_t00510: tRNA-Arg [K14219]
  EC036_t00590: tRNA-Arg [K14219]
  EC036_t00600: tRNA-Arg [K14219]
  EC036_t00610: tRNA-Arg [K14219]
  EC036_t00620: tRNA-Arg [K14219]
  EC036_t00790: tRNA-Arg [K14219]
  EC036_t00460: tRNA-Asn [K14220]
  EC036_t00470: tRNA-Asn [K14220]
  EC036_t00480: tRNA-Asn [K14220]
  EC036_t00490: tRNA-Asn [K14220]
  EC036_t00180: tRNA-Asp [K14221]
  EC036_t00190: tRNA-Asp [K14221]
  EC036_t00810: tRNA-Asp [K14221]
  EC036_t00440: tRNA-Cys [K14222]
  EC036_t00230: tRNA-Gln [K14223]
  EC036_t00240: tRNA-Gln [K14223]
  EC036_t00260: tRNA-Gln [K14223]
  EC036_t00270: tRNA-Gln [K14223]
  EC036_t00070: tRNA-Glu [K14224]
  EC036_t00580: tRNA-Glu [K14224]
  EC036_t00730: tRNA-Glu [K14224]
  EC036_t00840: tRNA-Glu [K14224]
  EC036_t00050: tRNA-Gly [K14225]
  EC036_t00090: tRNA-Gly [K14225]
  EC036_t00100: tRNA-Gly [K14225]
  EC036_t00110: tRNA-Gly [K14225]
  EC036_t00450: tRNA-Gly [K14225]
  EC036_t00670: tRNA-Gly [K14225]
  EC036_t00780: tRNA-His [K14226]
  EC036_t00160: tRNA-Ile [K14227]
  EC036_t00750: tRNA-Ile [K14227]
  EC036_t00830: tRNA-Ile [K14227]
  EC036_t00120: tRNA-Leu [K14228]
  EC036_t00130: tRNA-Leu [K14228]
  EC036_t00140: tRNA-Leu [K14228]
  EC036_t00150: tRNA-Leu [K14228]
  EC036_t00280: tRNA-Leu [K14228]
  EC036_t00430: tRNA-Leu [K14228]
  EC036_t00710: tRNA-Leu [K14228]
  EC036_t00770: tRNA-Leu [K14228]
  EC036_t00300: tRNA-Lys [K14229]
  EC036_t00320: tRNA-Lys [K14229]
  EC036_t00330: tRNA-Lys [K14229]
  EC036_t00340: tRNA-Lys [K14229]
  EC036_t00570: tRNA-Lys [K14229]
  EC036_t00250: tRNA-Met [K14230]
  EC036_t00290: tRNA-Met [K14230]
  EC036_t00640: tRNA-Met [K14230]
  EC036_t00650: tRNA-Met [K14230]
  EC036_t00660: tRNA-Met [K14230]
  EC036_t00690: tRNA-Met [K14230]
  EC036_t00700: tRNA-Met [K14230]
  EC036_t00080: tRNA-Phe [K14231]
  EC036_t00680: tRNA-Phe [K14231]
  EC036_t00020: tRNA-Pro [K14232]
  EC036_t00500: tRNA-Pro [K14232]
  EC036_t00760: tRNA-Pro [K14232]
  EC036_t00350: tRNA-Ser [K14233]
  EC036_t00360: tRNA-Ser [K14233]
  EC036_t00370: tRNA-Ser [K14233]
  EC036_t00380: tRNA-Ser [K14233]
  EC036_t00630: tRNA-Ser [K14233]
  EC036_t00030: tRNA-Thr [K14234]
  EC036_t00060: tRNA-Thr [K14234]
  EC036_t00200: tRNA-Thr [K14234]
  EC036_t00220: tRNA-Thr [K14234]
  EC036_t00720: tRNA-Thr [K14234]
  EC036_t00800: tRNA-Trp [K14235]
  EC036_t00040: tRNA-Tyr [K14236]
  EC036_t00410: tRNA-Tyr [K14236]
  EC036_t00420: tRNA-Tyr [K14236]
  EC036_t00310: tRNA-Val [K14237]
  EC036_t00390: tRNA-Val [K14237]
  EC036_t00400: tRNA-Val [K14237]
  EC036_t00540: tRNA-Val [K14237]
  EC036_t00550: tRNA-Val [K14237]
  EC036_t00560: tRNA-Val [K14237]
  EC036_t00010: tRNA-Sec [K14238]
